One subsystem of AGORA2 Escherichia coli BCE019 MS 13, a genome-scale metabolic model of Escherichia coli BCE019 MS 13, version 2.01: 5 reactions and 8 genes.

1. Propanoate:CoA ligase (AMP-forming) irreversible
   ATP + proton + Propionate -> Propinol adenylate + Diphosphate  (cytosol)
   Genes: ECBCE019MS13_RS03055 or WP_001699498.1

2. Propinol Adenylate:Coa Ligase (AMP-Forming) Ec:6.2.1.17 Ec:6.2.1.1
   Propinol adenylate + Coenzyme A <-> AMP + proton + Propanoyl-CoA  (cytosol)
   Genes: ECBCE019MS13_RS03055 or WP_001699498.1

3. ATP:(R)-Glycerate 3-Phosphotransferase Ec:2.7.1.31
   ATP + D-glycerate -> 3-Phospho-D-glycerate + ADP + proton  (cytosol)
   Genes: (ECBCE019MS13_RS21115 or WP_000706355.1) or (ECBCE019MS13_RS15880 or ECBCE019MS13_RS11810 or WP_000789751.1)

4. Isocitrate:NADP+ Oxidoreductase (Decarboxylating) Ec:1.1.1.42
   Isocitrate + Nicotinamide adenine dinucleotide phosphate <-> oxalatosuccinate(3-) + proton + Nicotinamide adenine dinucleotide phosphate - reduced  (cytosol)
   Genes: ECBCE019MS13_RS17815

5. Oxalosuccinate:NADP+ Oxidoreductase (Decarboxylating) Ec:1.1.1.42
   oxalatosuccinate(3-) + proton -> 2-Oxoglutarate + Carbon dioxide  (cytosol)
   Genes: ECBCE019MS13_RS17815

Genes: ECBCE019MS13_RS17815, ECBCE019MS13_RS03055, WP_001699498.1, ECBCE019MS13_RS21115, WP_000706355.1, ECBCE019MS13_RS15880, ECBCE019MS13_RS11810, WP_000789751.1

Subsystem: Unassigned